Reactions with no subsystem in Saccharomyces cerevisiae S288C (part 34 of 120)
Subsystem of modelSCE_hLF (edkerk/pcSecYeastSpecies), a genome-scale metabolic model of Saccharomyces cerevisiae S288C. It holds 21266 reactions and 874 genes.

7528. YJR013W_GPI_G6 Mature
   YJR013W_GPI_G6 => YJR013W_GPI_G6_mature  (Golgi)

7529. YJR016C folding into m
   YJR016C_peptide => YJR016C_folding  (mitochondrion)

7530. YJR016C Misfolding
   YJR016C_folding => YJR016C_misfolding  (mitochondrion)

7531. YJR016C Misfolding
   YJR016C_misfolding => YJR016C_subunit  (mitochondrion)

7532. YJR019C folding into m
   YJR019C_peptide => YJR019C_folding  (mitochondrion)

7533. YJR019C Misfolding
   YJR019C_folding => YJR019C_misfolding  (mitochondrion)

7534. YJR019C Misfolding
   YJR019C_misfolding => YJR019C_subunit  (mitochondrion)

7535. YJR040W ERAD misfold sec Kar2p complex
   20 H2O + 20 ATP + YJR040W => 20 H+ + 20 phosphate + 20 ADP + YJR040W_misf  (endoplasmic reticulum)

7536. YJR040W_ERAD2B
   YJR040W_misf => YJR040W_misf_G1  (endoplasmic reticulum)

7537. YJR040W_ER no real function3
   YJR040W_misf_G1 => YJR040W_misf_G2  (endoplasmic reticulum)

7538. YJR040W_ER no real function4
   YJR040W_misf_G2 => YJR040W_misf_G3  (endoplasmic reticulum)

7539. YJR040W_GPImisfoldII
   YJR040W_misf_G3 => YJR040W_misf_G4  (endoplasmic reticulum)

7540. YJR040W_Survaliancecplx formation of misfoled protein_Yos9p_Hrd3p_Hrd1p_Usa1p_Der1p
   YJR040W_misf_G4 => YJR040W_misf_G5  (endoplasmic reticulum)

7541. YJR040W_cycle_accumulation
   YJR040W_misf => YJR040W_misf2  (endoplasmic reticulum)

7542. YJR040W cycle accumulation sec acc kar2p complex
   200 H2O + 200 ATP + YJR040W_misf2 => 200 H+ + 200 phosphate + 200 ADP + YJR040W_misfolding_acc  (endoplasmic reticulum)

7543. YJR040W ERAD sec Dsk2p Rad23p Uba1p complex
   YJR040W_misf_G6 => YJR040W_misfolding  (cytoplasm)

7544. YJR040W_degradation_misfolding_c
   YJR040W_misfolding => YJR040W_subunit  (cytoplasm)

7545. r_YJR040W_subunit_degradation
   1012 H2O + 1012 ATP + YJR040W_subunit => 1012 H+ + 1012 phosphate + 52 L-glutamate + 18 L-methionine + 49 L-alanine + 16 L-glutamine + 1012 ADP + 24 L-aspartate + 50 L-glycine + 31 L-arginine + 35 L-asparagine + 58 L-serine + 14 L-cysteine + 13 L-histidine + 68 L-isoleucine + 22 L-proline + 57 L-threonine + 12 L-tryptophan + 30 L-tyrosine + 78 L-leucine + 43 L-lysine + 50 L-phenylalanine + 60 L-valine  (cytoplasm)

7546. YJR040W_COPII_TransM_ERGL1B_sec_Sec12p_Sar1p_Sec23p_Sec24p_Bet1p_Bos1p_complex Pre budding complex forming for soluble proteins
   H2O + GTP + YJR040W => H+ + phosphate + GDP + YJR040W_COP_coated  (endoplasmic reticulum)

7547. YJR040W Mature
   YJR040W => YJR040W_mature  (Golgi)

7548. YJR048W folding into m
   YJR048W_peptide => YJR048W_folding  (mitochondrion)

7549. YJR048W Misfolding
   YJR048W_folding => YJR048W_misfolding  (mitochondrion)

7550. YJR048W Misfolding
   YJR048W_misfolding => YJR048W_subunit  (mitochondrion)

7551. YJR051W folding into m
   YJR051W_peptide => YJR051W_folding  (mitochondrion)

7552. YJR051W Misfolding
   YJR051W_folding => YJR051W_misfolding  (mitochondrion)

7553. YJR051W Misfolding
   YJR051W_misfolding => YJR051W_subunit  (mitochondrion)

7554. YJR057W folding into n
   YJR057W_peptide => YJR057W_folding  (nucleus)

7555. YJR057W Misfolding
   YJR057W_folding => YJR057W_misfolding  (nucleus)

7556. YJR057W Misfolding
   YJR057W_misfolding => YJR057W_subunit  (nucleus)

7557. YJR073C ERAD misfold sec Kar2p complex
   5 H2O + 5 ATP + YJR073C => 5 H+ + 5 phosphate + 5 ADP + YJR073C_misf  (endoplasmic reticulum)

7558. YJR073C_ERAD2B
   YJR073C_misf => YJR073C_misf_G1  (endoplasmic reticulum)

7559. YJR073C_ER no real function3
   YJR073C_misf_G1 => YJR073C_misf_G2  (endoplasmic reticulum)

7560. YJR073C_ER no real function4
   YJR073C_misf_G2 => YJR073C_misf_G3  (endoplasmic reticulum)

7561. YJR073C_GPImisfoldII
   YJR073C_misf_G3 => YJR073C_misf_G4  (endoplasmic reticulum)

7562. YJR073C_Survaliancecplx formation of misfoled protein_Yos9p_Hrd3p_Hrd1p_Usa1p_Der1p
   YJR073C_misf_G4 => YJR073C_misf_G5  (endoplasmic reticulum)

7563. YJR073C_cycle_accumulation
   YJR073C_misf => YJR073C_misf2  (endoplasmic reticulum)

7564. YJR073C cycle accumulation sec acc kar2p complex
   50 H2O + 50 ATP + YJR073C_misf2 => 50 H+ + 50 phosphate + 50 ADP + YJR073C_misfolding_acc  (endoplasmic reticulum)

7565. YJR073C ERAD sec Dsk2p Rad23p Uba1p complex
   YJR073C_misf_G6 => YJR073C_misfolding  (cytoplasm)

7566. YJR073C_degradation_misfolding_c
   YJR073C_misfolding => YJR073C_subunit  (cytoplasm)

7567. r_YJR073C_subunit_degradation
   267 H2O + 267 ATP + YJR073C_subunit => 267 H+ + 267 phosphate + 9 L-glutamate + 13 L-methionine + 14 L-alanine + 8 L-glutamine + 267 ADP + 5 L-aspartate + 17 L-glycine + 7 L-arginine + 8 L-asparagine + 14 L-serine + 4 L-cysteine + 3 L-histidine + 14 L-isoleucine + 6 L-proline + 11 L-threonine + 3 L-tryptophan + 11 L-tyrosine + 21 L-leucine + 13 L-lysine + 11 L-phenylalanine + 15 L-valine  (cytoplasm)

7568. YJR073C_COPII_TransM_ERGL1B_sec_Sec12p_Sar1p_Sec23p_Sec24p_Bet1p_Bos1p_complex Pre budding complex forming for soluble proteins
   H2O + GTP + YJR073C => H+ + phosphate + GDP + YJR073C_COP_coated  (endoplasmic reticulum)

7569. YJR073C Mature
   YJR073C => YJR073C_mature  (Golgi)

7570. YJR077C folding into m
   YJR077C_peptide => YJR077C_folding  (mitochondrion)

7571. YJR077C Misfolding
   YJR077C_folding => YJR077C_misfolding  (mitochondrion)

7572. YJR077C Misfolding
   YJR077C_misfolding => YJR077C_subunit  (mitochondrion)

7573. YJR095W folding into m
   YJR095W_peptide => YJR095W_folding  (mitochondrion)

7574. YJR095W Misfolding
   YJR095W_folding => YJR095W_misfolding  (mitochondrion)

7575. YJR095W Misfolding
   YJR095W_misfolding => YJR095W_subunit  (mitochondrion)

7576. YJR104C_DSB_PDI_BIP_NEFS_complex Formation of folding complex with Kar2ATP and disulfide bond formation
   3.875 H2O + 3.875 ATP + YJR104C => 3.875 H+ + 3.875 phosphate + 3.875 ADP + YJR104C_Kar2ATPcplx  (endoplasmic reticulum)

7577. YJR104C DSB ERAD sec Dsk2p Rad23p Uba1p complex
   YJR104C_DSB_misf_G6 => YJR104C_misfolding  (cytoplasm)

7578. YJR104C_degradation_misfolding_c
   YJR104C_misfolding => YJR104C_subunit  (cytoplasm)

7579. r_YJR104C_subunit_degradation
   200 H2O + 200 ATP + YJR104C_subunit => 200 H+ + 200 phosphate + 10 L-glutamate + 3 L-methionine + 13 L-alanine + 3 L-glutamine + 200 ADP + 9 L-aspartate + 22 L-glycine + 4 L-arginine + 8 L-asparagine + 11 L-serine + 2 L-cysteine + 6 L-histidine + 6 L-isoleucine + 8 L-proline + 10 L-threonine + L-tyrosine + 6 L-leucine + 10 L-lysine + 6 L-phenylalanine + 17 L-valine  (cytoplasm)

7580. YJR104C_DSB Mature
   YJR104C_DSB => YJR104C_DSB_mature  (Golgi)

7581. YJR105W folding into n
   YJR105W_peptide => YJR105W_folding  (nucleus)

7582. YJR105W Misfolding
   YJR105W_folding => YJR105W_misfolding  (nucleus)

7583. YJR105W Misfolding
   YJR105W_misfolding => YJR105W_subunit  (nucleus)

7584. YJR121W folding into m
   YJR121W_peptide => YJR121W_folding  (mitochondrion)

7585. YJR121W Misfolding
   YJR121W_folding => YJR121W_misfolding  (mitochondrion)

7586. YJR121W Misfolding
   YJR121W_misfolding => YJR121W_subunit  (mitochondrion)

7587. YJR131W_DSB_PDI_BIP_NEFS_complex Formation of folding complex with Kar2ATP and disulfide bond formation
   13.75 H2O + 13.75 ATP + YJR131W => 13.75 H+ + 13.75 phosphate + 13.75 ADP + YJR131W_Kar2ATPcplx  (endoplasmic reticulum)

7588. YJR131W_degradation_misfolding_c
   YJR131W_misfolding => YJR131W_subunit  (cytoplasm)

7589. r_YJR131W_subunit_degradation
   686 H2O + 686 ATP + YJR131W_subunit => 686 H+ + 686 phosphate + 38 L-glutamate + 16 L-methionine + 22 L-alanine + 14 L-glutamine + 686 ADP + 33 L-aspartate + 36 L-glycine + 24 L-arginine + 21 L-asparagine + 47 L-serine + 5 L-cysteine + 18 L-histidine + 23 L-isoleucine + 19 L-proline + 33 L-threonine + 13 L-tryptophan + 29 L-tyrosine + 60 L-leucine + 27 L-lysine + 27 L-phenylalanine + 24 L-valine  (cytoplasm)

7590. YJR131W DSB M8 GLNG Golgi N linked glycosylation I sec Och1p complex
   3 GDP-alpha-D-mannose + YJR131W_DSB_M8 => 3 GDP + YJR131W_DSB_M8_GNG_G1  (Golgi)

7591. YJR131W DSB M8 GLNG Golgi N linked glycosylation II sec MPOLI complex
   27 GDP-alpha-D-mannose + YJR131W_DSB_M8_GNG_G1 => 27 GDP + YJR131W_DSB_M8_GNG_G2  (Golgi)

7592. YJR131W DSB M8 GLNG Golgi N linked glycosylation III sec MPoLII complex
   90 GDP-alpha-D-mannose + YJR131W_DSB_M8_GNG_G2 => 90 GDP + YJR131W_DSB_M8_GNG_G3  (Golgi)

7593. YJR131W DSB M8 GLNG Golgi N linked glycosylation II sec Mnn1p Mnn2p Mnn5p complex
   3 GDP-alpha-D-mannose + YJR131W_DSB_M8_GNG_G3 => 3 GDP + YJR131W_DSB_M8_GNG_G4  (Golgi)

7594. YJR131W_DSB_M8_GNG_G4 Mature
   YJR131W_DSB_M8_GNG_G4 => YJR131W_DSB_M8_GNG_G4_mature  (Golgi)

7595. YJR139C folding into n
   YJR139C_peptide => YJR139C_folding  (nucleus)

7596. YJR139C Misfolding
   YJR139C_folding => YJR139C_misfolding  (nucleus)

7597. YJR139C Misfolding
   YJR139C_misfolding => YJR139C_subunit  (nucleus)

7598. YJR143C_degradation_misfolding_c
   YJR143C_misfolding => YJR143C_subunit  (cytoplasm)

7599. r_YJR143C_subunit_degradation
   990 H2O + 990 ATP + YJR143C_subunit => 990 H+ + 990 phosphate + 39 L-glutamate + 13 L-methionine + 47 L-alanine + 22 L-glutamine + 990 ADP + 37 L-aspartate + 36 L-glycine + 25 L-arginine + 25 L-asparagine + 56 L-serine + 11 L-cysteine + 27 L-histidine + 44 L-isoleucine + 41 L-proline + 40 L-threonine + 23 L-tryptophan + 39 L-tyrosine + 74 L-leucine + 44 L-lysine + 59 L-phenylalanine + 61 L-valine  (cytoplasm)

7600. YJR143C M8 GLNG Golgi N linked glycosylation I sec Och1p complex
   GDP-alpha-D-mannose + YJR143C_M8 => GDP + YJR143C_M8_GNG_G1  (Golgi)

7601. YJR143C M8 GLNG Golgi N linked glycosylation II sec MPOLI complex
   9 GDP-alpha-D-mannose + YJR143C_M8_GNG_G1 => 9 GDP + YJR143C_M8_GNG_G2  (Golgi)

7602. YJR143C M8 GLNG Golgi N linked glycosylation III sec MPoLII complex
   30 GDP-alpha-D-mannose + YJR143C_M8_GNG_G2 => 30 GDP + YJR143C_M8_GNG_G3  (Golgi)

7603. YJR143C M8 GLNG Golgi N linked glycosylation II sec Mnn1p Mnn2p Mnn5p complex
   GDP-alpha-D-mannose + YJR143C_M8_GNG_G3 => GDP + YJR143C_M8_GNG_G4  (Golgi)

7604. YJR143C_M8_GNG_G4 Mature
   YJR143C_M8_GNG_G4 => YJR143C_M8_GNG_G4_mature  (Golgi)

7605. YJR152W ERAD misfold sec Kar2p complex
   14 H2O + 14 ATP + YJR152W => 14 H+ + 14 phosphate + 14 ADP + YJR152W_misf  (endoplasmic reticulum)

7606. YJR152W_ERAD2B
   YJR152W_misf => YJR152W_misf_G1  (endoplasmic reticulum)

7607. YJR152W_ER no real function3
   YJR152W_misf_G1 => YJR152W_misf_G2  (endoplasmic reticulum)

7608. YJR152W_ER no real function4
   YJR152W_misf_G2 => YJR152W_misf_G3  (endoplasmic reticulum)

7609. YJR152W_GPImisfoldII
   YJR152W_misf_G3 => YJR152W_misf_G4  (endoplasmic reticulum)

7610. YJR152W_Survaliancecplx formation of misfoled protein_Yos9p_Hrd3p_Hrd1p_Usa1p_Der1p
   YJR152W_misf_G4 => YJR152W_misf_G5  (endoplasmic reticulum)

7611. YJR152W_cycle_accumulation
   YJR152W_misf => YJR152W_misf2  (endoplasmic reticulum)

7612. YJR152W cycle accumulation sec acc kar2p complex
   140 H2O + 140 ATP + YJR152W_misf2 => 140 H+ + 140 phosphate + 140 ADP + YJR152W_misfolding_acc  (endoplasmic reticulum)

7613. YJR152W ERAD sec Dsk2p Rad23p Uba1p complex
   YJR152W_misf_G6 => YJR152W_misfolding  (cytoplasm)

7614. YJR152W_degradation_misfolding_c
   YJR152W_misfolding => YJR152W_subunit  (cytoplasm)

7615. r_YJR152W_subunit_degradation
   705 H2O + 705 ATP + YJR152W_subunit => 705 H+ + 705 phosphate + 27 L-glutamate + 19 L-methionine + 49 L-alanine + 13 L-glutamine + 705 ADP + 18 L-aspartate + 29 L-glycine + 18 L-arginine + 25 L-asparagine + 45 L-serine + 8 L-cysteine + 6 L-histidine + 47 L-isoleucine + 19 L-proline + 28 L-threonine + 12 L-tryptophan + 23 L-tyrosine + 54 L-leucine + 34 L-lysine + 31 L-phenylalanine + 39 L-valine  (cytoplasm)

7616. YJR152W_COPII_TransM_ERGL1B_sec_Sec12p_Sar1p_Sec23p_Sec24p_Bet1p_Bos1p_complex Pre budding complex forming for soluble proteins
   H2O + GTP + YJR152W => H+ + phosphate + GDP + YJR152W_COP_coated  (endoplasmic reticulum)

7617. YJR152W Mature
   YJR152W => YJR152W_mature  (Golgi)

7618. YJR153W_degradation_misfolding_c
   YJR153W_misfolding => YJR153W_subunit  (cytoplasm)

7619. r_YJR153W_subunit_degradation
   445 H2O + 445 ATP + YJR153W_subunit => 445 H+ + 445 phosphate + 5 L-glutamate + 3 L-methionine + 13 L-alanine + 7 L-glutamine + 445 ADP + 19 L-aspartate + 46 L-glycine + 5 L-arginine + 24 L-asparagine + 48 L-serine + 8 L-cysteine + 5 L-histidine + 28 L-isoleucine + 7 L-proline + 35 L-threonine + 6 L-tryptophan + 7 L-tyrosine + 19 L-leucine + 23 L-lysine + 8 L-phenylalanine + 28 L-valine  (cytoplasm)

7620. YJR153W M8 GLNG Golgi N linked glycosylation I sec Och1p complex
   2 GDP-alpha-D-mannose + YJR153W_M8 => 2 GDP + YJR153W_M8_GNG_G1  (Golgi)

7621. YJR153W M8 GLNG Golgi N linked glycosylation II sec MPOLI complex
   18 GDP-alpha-D-mannose + YJR153W_M8_GNG_G1 => 18 GDP + YJR153W_M8_GNG_G2  (Golgi)

7622. YJR153W M8 GLNG Golgi N linked glycosylation III sec MPoLII complex
   60 GDP-alpha-D-mannose + YJR153W_M8_GNG_G2 => 60 GDP + YJR153W_M8_GNG_G3  (Golgi)

7623. YJR153W M8 GLNG Golgi N linked glycosylation II sec Mnn1p Mnn2p Mnn5p complex
   2 GDP-alpha-D-mannose + YJR153W_M8_GNG_G3 => 2 GDP + YJR153W_M8_GNG_G4  (Golgi)

7624. YJR153W_M8_GNG_G4 Mature
   YJR153W_M8_GNG_G4 => YJR153W_M8_GNG_G4_mature  (Golgi)

7625. YJR158W ERAD misfold sec Kar2p complex
   14 H2O + 14 ATP + YJR158W => 14 H+ + 14 phosphate + 14 ADP + YJR158W_misf  (endoplasmic reticulum)

7626. YJR158W_ERAD2B
   YJR158W_misf => YJR158W_misf_G1  (endoplasmic reticulum)

7627. YJR158W_ER no real function3
   YJR158W_misf_G1 => YJR158W_misf_G2  (endoplasmic reticulum)

7628. YJR158W_ER no real function4
   YJR158W_misf_G2 => YJR158W_misf_G3  (endoplasmic reticulum)

7629. YJR158W_GPImisfoldII
   YJR158W_misf_G3 => YJR158W_misf_G4  (endoplasmic reticulum)

7630. YJR158W_Survaliancecplx formation of misfoled protein_Yos9p_Hrd3p_Hrd1p_Usa1p_Der1p
   YJR158W_misf_G4 => YJR158W_misf_G5  (endoplasmic reticulum)

7631. YJR158W_cycle_accumulation
   YJR158W_misf => YJR158W_misf2  (endoplasmic reticulum)

7632. YJR158W cycle accumulation sec acc kar2p complex
   140 H2O + 140 ATP + YJR158W_misf2 => 140 H+ + 140 phosphate + 140 ADP + YJR158W_misfolding_acc  (endoplasmic reticulum)

7633. YJR158W ERAD sec Dsk2p Rad23p Uba1p complex
   YJR158W_misf_G6 => YJR158W_misfolding  (cytoplasm)

7634. YJR158W_degradation_misfolding_c
   YJR158W_misfolding => YJR158W_subunit  (cytoplasm)

7635. r_YJR158W_subunit_degradation
   737 H2O + 737 ATP + YJR158W_subunit => 737 H+ + 737 phosphate + 28 L-glutamate + 17 L-methionine + 39 L-alanine + 14 L-glutamine + 737 ADP + 15 L-aspartate + 52 L-glycine + 17 L-arginine + 18 L-asparagine + 46 L-serine + 14 L-cysteine + 6 L-histidine + 42 L-isoleucine + 24 L-proline + 27 L-threonine + 13 L-tryptophan + 26 L-tyrosine + 52 L-leucine + 30 L-lysine + 42 L-phenylalanine + 46 L-valine  (cytoplasm)

7636. YJR158W_COPII_TransM_ERGL1B_sec_Sec12p_Sar1p_Sec23p_Sec24p_Bet1p_Bos1p_complex Pre budding complex forming for soluble proteins
   H2O + GTP + YJR158W => H+ + phosphate + GDP + YJR158W_COP_coated  (endoplasmic reticulum)

7637. YJR158W Mature
   YJR158W => YJR158W_mature  (Golgi)

7638. YJR160C ERAD misfold sec Kar2p complex
   15 H2O + 15 ATP + YJR160C => 15 H+ + 15 phosphate + 15 ADP + YJR160C_misf  (endoplasmic reticulum)

7639. YJR160C_ERAD2B
   YJR160C_misf => YJR160C_misf_G1  (endoplasmic reticulum)

7640. YJR160C_ER no real function3
   YJR160C_misf_G1 => YJR160C_misf_G2  (endoplasmic reticulum)

7641. YJR160C_ER no real function4
   YJR160C_misf_G2 => YJR160C_misf_G3  (endoplasmic reticulum)

7642. YJR160C_GPImisfoldII
   YJR160C_misf_G3 => YJR160C_misf_G4  (endoplasmic reticulum)

7643. YJR160C_Survaliancecplx formation of misfoled protein_Yos9p_Hrd3p_Hrd1p_Usa1p_Der1p
   YJR160C_misf_G4 => YJR160C_misf_G5  (endoplasmic reticulum)

7644. YJR160C_cycle_accumulation
   YJR160C_misf => YJR160C_misf2  (endoplasmic reticulum)

7645. YJR160C cycle accumulation sec acc kar2p complex
   150 H2O + 150 ATP + YJR160C_misf2 => 150 H+ + 150 phosphate + 150 ADP + YJR160C_misfolding_acc  (endoplasmic reticulum)

7646. YJR160C ERAD sec Dsk2p Rad23p Uba1p complex
   YJR160C_misf_G6 => YJR160C_misfolding  (cytoplasm)

7647. YJR160C_degradation_misfolding_c
   YJR160C_misfolding => YJR160C_subunit  (cytoplasm)

7648. r_YJR160C_subunit_degradation
   782 H2O + 782 ATP + YJR160C_subunit => 782 H+ + 782 phosphate + 32 L-glutamate + 13 L-methionine + 46 L-alanine + 14 L-glutamine + 782 ADP + 25 L-aspartate + 44 L-glycine + 22 L-arginine + 19 L-asparagine + 50 L-serine + 18 L-cysteine + 4 L-histidine + 42 L-isoleucine + 23 L-proline + 39 L-threonine + 16 L-tryptophan + 24 L-tyrosine + 61 L-leucine + 40 L-lysine + 38 L-phenylalanine + 33 L-valine  (cytoplasm)

7649. YJR160C_COPII_TransM_ERGL1B_sec_Sec12p_Sar1p_Sec23p_Sec24p_Bet1p_Bos1p_complex Pre budding complex forming for soluble proteins
   H2O + GTP + YJR160C => H+ + phosphate + GDP + YJR160C_COP_coated  (endoplasmic reticulum)

7650. YJR160C Mature
   YJR160C => YJR160C_mature  (Golgi)

7651. YKL004W_degradation_misfolding_c
   YKL004W_misfolding => YKL004W_subunit  (cytoplasm)

7652. r_YKL004W_subunit_degradation
   521 H2O + 521 ATP + YKL004W_subunit => 521 H+ + 521 phosphate + 8 L-glutamate + 11 L-methionine + 29 L-alanine + 7 L-glutamine + 521 ADP + 20 L-aspartate + 19 L-glycine + 8 L-arginine + 14 L-asparagine + 39 L-serine + 7 L-cysteine + 9 L-histidine + 25 L-isoleucine + 29 L-proline + 25 L-threonine + 10 L-tryptophan + 22 L-tyrosine + 47 L-leucine + 13 L-lysine + 36 L-phenylalanine + 24 L-valine  (cytoplasm)

7653. YKL004W M8 GLNG Golgi N linked glycosylation I sec Och1p complex
   GDP-alpha-D-mannose + YKL004W_M8 => GDP + YKL004W_M8_GNG_G1  (Golgi)

7654. YKL004W M8 GLNG Golgi N linked glycosylation II sec MPOLI complex
   9 GDP-alpha-D-mannose + YKL004W_M8_GNG_G1 => 9 GDP + YKL004W_M8_GNG_G2  (Golgi)

7655. YKL004W M8 GLNG Golgi N linked glycosylation III sec MPoLII complex
   30 GDP-alpha-D-mannose + YKL004W_M8_GNG_G2 => 30 GDP + YKL004W_M8_GNG_G3  (Golgi)

7656. YKL004W M8 GLNG Golgi N linked glycosylation II sec Mnn1p Mnn2p Mnn5p complex
   GDP-alpha-D-mannose + YKL004W_M8_GNG_G3 => GDP + YKL004W_M8_GNG_G4  (Golgi)

7657. YKL004W_M8_GNG_G4 Mature
   YKL004W_M8_GNG_G4 => YKL004W_M8_GNG_G4_mature  (Golgi)

7658. YKL004W M8 GNG G4 mature transportFromGolgiToOthercompartment
   YKL004W_M8_GNG_G4_mature => YKL004W_folding  (Golgi)

7659. YKL008C_degradation_misfolding_c
   YKL008C_misfolding => YKL008C_subunit  (cytoplasm)

7660. r_YKL008C_subunit_degradation
   543 H2O + 543 ATP + YKL008C_subunit => 543 H+ + 543 phosphate + 13 L-glutamate + 13 L-methionine + 21 L-alanine + 11 L-glutamine + 543 ADP + 20 L-aspartate + 16 L-glycine + 23 L-arginine + 16 L-asparagine + 34 L-serine + 4 L-cysteine + 10 L-histidine + 33 L-isoleucine + 14 L-proline + 30 L-threonine + 10 L-tryptophan + 23 L-tyrosine + 43 L-leucine + 25 L-lysine + 35 L-phenylalanine + 25 L-valine  (cytoplasm)

7661. YKL008C M8 GLNG Golgi N linked glycosylation I sec Och1p complex
   GDP-alpha-D-mannose + YKL008C_M8 => GDP + YKL008C_M8_GNG_G1  (Golgi)

7662. YKL008C M8 GLNG Golgi N linked glycosylation II sec MPOLI complex
   9 GDP-alpha-D-mannose + YKL008C_M8_GNG_G1 => 9 GDP + YKL008C_M8_GNG_G2  (Golgi)

7663. YKL008C M8 GLNG Golgi N linked glycosylation III sec MPoLII complex
   30 GDP-alpha-D-mannose + YKL008C_M8_GNG_G2 => 30 GDP + YKL008C_M8_GNG_G3  (Golgi)

7664. YKL008C M8 GLNG Golgi N linked glycosylation II sec Mnn1p Mnn2p Mnn5p complex
   GDP-alpha-D-mannose + YKL008C_M8_GNG_G3 => GDP + YKL008C_M8_GNG_G4  (Golgi)

7665. YKL008C_M8_GNG_G4 Mature
   YKL008C_M8_GNG_G4 => YKL008C_M8_GNG_G4_mature  (Golgi)

7666. YKL016C folding into m
   YKL016C_peptide => YKL016C_folding  (mitochondrion)

7667. YKL016C Misfolding
   YKL016C_folding => YKL016C_misfolding  (mitochondrion)

7668. YKL016C Misfolding
   YKL016C_misfolding => YKL016C_subunit  (mitochondrion)

7669. YKL026C folding into m
   YKL026C_peptide => YKL026C_folding  (mitochondrion)

7670. YKL026C Misfolding
   YKL026C_folding => YKL026C_misfolding  (mitochondrion)

7671. YKL026C Misfolding
   YKL026C_misfolding => YKL026C_subunit  (mitochondrion)

7672. YKL029C folding into m
   YKL029C_peptide => YKL029C_folding  (mitochondrion)

7673. YKL029C Misfolding
   YKL029C_folding => YKL029C_misfolding  (mitochondrion)

7674. YKL029C Misfolding
   YKL029C_misfolding => YKL029C_subunit  (mitochondrion)

7675. YKL055C folding into m
   YKL055C_peptide => YKL055C_folding  (mitochondrion)

7676. YKL055C Misfolding
   YKL055C_folding => YKL055C_misfolding  (mitochondrion)

7677. YKL055C Misfolding
   YKL055C_misfolding => YKL055C_subunit  (mitochondrion)

7678. YKL080W ERAD misfold sec Kar2p complex
   10 H2O + 10 ATP + YKL080W => 10 H+ + 10 phosphate + 10 ADP + YKL080W_misf  (endoplasmic reticulum)

7679. YKL080W_ERAD2B
   YKL080W_misf => YKL080W_misf_G1  (endoplasmic reticulum)

7680. YKL080W_ER no real function3
   YKL080W_misf_G1 => YKL080W_misf_G2  (endoplasmic reticulum)

7681. YKL080W_ER no real function4
   YKL080W_misf_G2 => YKL080W_misf_G3  (endoplasmic reticulum)

7682. YKL080W_GPImisfoldII
   YKL080W_misf_G3 => YKL080W_misf_G4  (endoplasmic reticulum)

7683. YKL080W_Survaliancecplx formation of misfoled protein_Yos9p_Hrd3p_Hrd1p_Usa1p_Der1p
   YKL080W_misf_G4 => YKL080W_misf_G5  (endoplasmic reticulum)

7684. YKL080W_cycle_accumulation
   YKL080W_misf => YKL080W_misf2  (endoplasmic reticulum)

7685. YKL080W cycle accumulation sec acc kar2p complex
   100 H2O + 100 ATP + YKL080W_misf2 => 100 H+ + 100 phosphate + 100 ADP + YKL080W_misfolding_acc  (endoplasmic reticulum)

7686. YKL080W ERAD sec Dsk2p Rad23p Uba1p complex
   YKL080W_misf_G6 => YKL080W_misfolding  (cytoplasm)

7687. YKL080W_degradation_misfolding_c
   YKL080W_misfolding => YKL080W_subunit  (cytoplasm)

7688. r_YKL080W_subunit_degradation
   509 H2O + 509 ATP + YKL080W_subunit => 509 H+ + 509 phosphate + 28 L-glutamate + 5 L-methionine + 31 L-alanine + 13 L-glutamine + 509 ADP + 21 L-aspartate + 13 L-glycine + 12 L-arginine + 24 L-asparagine + 32 L-serine + L-cysteine + 7 L-histidine + 28 L-isoleucine + 16 L-proline + 22 L-threonine + 3 L-tryptophan + 14 L-tyrosine + 40 L-leucine + 34 L-lysine + 21 L-phenylalanine + 28 L-valine  (cytoplasm)

7689. YKL080W_s_COPII_normal_ERGL1A_sec_Sec12p_Sar1p_Sec23p_Sec24p_Erv29p_Bet1p_Bos1p_complex Pre budding complex forming for soluble proteins
   H2O + GTP + YKL080W => H+ + phosphate + GDP + YKL080W_COP_coated  (endoplasmic reticulum)

7690. YKL080W Mature
   YKL080W => YKL080W_mature  (Golgi)

7691. YKL085W folding into m
   YKL085W_peptide => YKL085W_folding  (mitochondrion)

7692. YKL085W Misfolding
   YKL085W_folding => YKL085W_misfolding  (mitochondrion)

7693. YKL085W Misfolding
   YKL085W_misfolding => YKL085W_subunit  (mitochondrion)

7694. YKL087C folding into m
   YKL087C_peptide => YKL087C_folding  (mitochondrion)

7695. YKL087C Misfolding
   YKL087C_folding => YKL087C_misfolding  (mitochondrion)

7696. YKL087C Misfolding
   YKL087C_misfolding => YKL087C_subunit  (mitochondrion)

7697. YKL094W ERAD misfold sec Kar2p complex
   8 H2O + 8 ATP + YKL094W => 8 H+ + 8 phosphate + 8 ADP + YKL094W_misf  (endoplasmic reticulum)

7698. YKL094W_ERAD2B
   YKL094W_misf => YKL094W_misf_G1  (endoplasmic reticulum)

7699. YKL094W_ER no real function3
   YKL094W_misf_G1 => YKL094W_misf_G2  (endoplasmic reticulum)

7700. YKL094W_ER no real function4
   YKL094W_misf_G2 => YKL094W_misf_G3  (endoplasmic reticulum)

7701. YKL094W_GPImisfoldII
   YKL094W_misf_G3 => YKL094W_misf_G4  (endoplasmic reticulum)

7702. YKL094W_Survaliancecplx formation of misfoled protein_Yos9p_Hrd3p_Hrd1p_Usa1p_Der1p
   YKL094W_misf_G4 => YKL094W_misf_G5  (endoplasmic reticulum)

7703. YKL094W_cycle_accumulation
   YKL094W_misf => YKL094W_misf2  (endoplasmic reticulum)

7704. YKL094W cycle accumulation sec acc kar2p complex
   80 H2O + 80 ATP + YKL094W_misf2 => 80 H+ + 80 phosphate + 80 ADP + YKL094W_misfolding_acc  (endoplasmic reticulum)

7705. YKL094W ERAD sec Dsk2p Rad23p Uba1p complex
   YKL094W_misf_G6 => YKL094W_misfolding  (cytoplasm)

7706. YKL094W_degradation_misfolding_c
   YKL094W_misfolding => YKL094W_subunit  (cytoplasm)

7707. r_YKL094W_subunit_degradation
   406 H2O + 406 ATP + YKL094W_subunit => 406 H+ + 406 phosphate + 15 L-glutamate + 11 L-methionine + 14 L-alanine + 13 L-glutamine + 406 ADP + 19 L-aspartate + 28 L-glycine + 11 L-arginine + 16 L-asparagine + 16 L-serine + 4 L-cysteine + 12 L-histidine + 19 L-isoleucine + 18 L-proline + 17 L-threonine + 3 L-tryptophan + 15 L-tyrosine + 24 L-leucine + 26 L-lysine + 19 L-phenylalanine + 14 L-valine  (cytoplasm)

7708. YKL094W_s_COPII_normal_ERGL1A_sec_Sec12p_Sar1p_Sec23p_Sec24p_Erv29p_Bet1p_Bos1p_complex Pre budding complex forming for soluble proteins
   H2O + GTP + YKL094W => H+ + phosphate + GDP + YKL094W_COP_coated  (endoplasmic reticulum)

7709. YKL094W Mature
   YKL094W => YKL094W_mature  (Golgi)

7710. YKL094W_mature_GLER3_final demand
   YKL094W_mature => YKL094W_folding  (endoplasmic reticulum)

7711. YKL103C_degradation_misfolding_c
   YKL103C_misfolding => YKL103C_subunit  (cytoplasm)

7712. r_YKL103C_subunit_degradation
   668 H2O + 668 ATP + YKL103C_subunit => 668 H+ + 668 phosphate + 39 L-glutamate + 7 L-methionine + 31 L-alanine + 14 L-glutamine + 668 ADP + 31 L-aspartate + 44 L-glycine + 18 L-arginine + 28 L-asparagine + 33 L-serine + 5 L-cysteine + 14 L-histidine + 31 L-isoleucine + 24 L-proline + 28 L-threonine + 6 L-tryptophan + 15 L-tyrosine + 50 L-leucine + 38 L-lysine + 26 L-phenylalanine + 33 L-valine  (cytoplasm)

7713. YKL103C M8 GLNG Golgi N linked glycosylation I sec Och1p complex
   3 GDP-alpha-D-mannose + YKL103C_M8 => 3 GDP + YKL103C_M8_GNG_G1  (Golgi)

7714. YKL103C M8 GLNG Golgi N linked glycosylation II sec MPOLI complex
   27 GDP-alpha-D-mannose + YKL103C_M8_GNG_G1 => 27 GDP + YKL103C_M8_GNG_G2  (Golgi)

7715. YKL103C M8 GLNG Golgi N linked glycosylation III sec MPoLII complex
   90 GDP-alpha-D-mannose + YKL103C_M8_GNG_G2 => 90 GDP + YKL103C_M8_GNG_G3  (Golgi)

7716. YKL103C M8 GLNG Golgi N linked glycosylation II sec Mnn1p Mnn2p Mnn5p complex
   3 GDP-alpha-D-mannose + YKL103C_M8_GNG_G3 => 3 GDP + YKL103C_M8_GNG_G4  (Golgi)

7717. YKL103C_M8_GNG_G4 Mature
   YKL103C_M8_GNG_G4 => YKL103C_M8_GNG_G4_mature  (Golgi)

7718. YKL106W folding into m
   YKL106W_peptide => YKL106W_folding  (mitochondrion)

7719. YKL106W Misfolding
   YKL106W_folding => YKL106W_misfolding  (mitochondrion)

7720. YKL106W Misfolding
   YKL106W_misfolding => YKL106W_subunit  (mitochondrion)

7721. YKL120W folding into m
   YKL120W_peptide => YKL120W_folding  (mitochondrion)

7722. YKL120W Misfolding
   YKL120W_folding => YKL120W_misfolding  (mitochondrion)

7723. YKL120W Misfolding
   YKL120W_misfolding => YKL120W_subunit  (mitochondrion)

7724. YKL132C folding into m
   YKL132C_peptide => YKL132C_folding  (mitochondrion)

7725. YKL132C Misfolding
   YKL132C_folding => YKL132C_misfolding  (mitochondrion)

7726. YKL132C Misfolding
   YKL132C_misfolding => YKL132C_subunit  (mitochondrion)

7727. YKL141W folding into m
   YKL141W_peptide => YKL141W_folding  (mitochondrion)

7728. YKL141W Misfolding
   YKL141W_folding => YKL141W_misfolding  (mitochondrion)

7729. YKL141W Misfolding
   YKL141W_misfolding => YKL141W_subunit  (mitochondrion)

7730. YKL146W ERAD misfold sec Kar2p complex
   17 H2O + 17 ATP + YKL146W => 17 H+ + 17 phosphate + 17 ADP + YKL146W_misf  (endoplasmic reticulum)

7731. YKL146W_ERAD2B
   YKL146W_misf => YKL146W_misf_G1  (endoplasmic reticulum)

7732. YKL146W_ER no real function3
   YKL146W_misf_G1 => YKL146W_misf_G2  (endoplasmic reticulum)

7733. YKL146W_ER no real function4
   YKL146W_misf_G2 => YKL146W_misf_G3  (endoplasmic reticulum)

7734. YKL146W_GPImisfoldII
   YKL146W_misf_G3 => YKL146W_misf_G4  (endoplasmic reticulum)

7735. YKL146W_Survaliancecplx formation of misfoled protein_Yos9p_Hrd3p_Hrd1p_Usa1p_Der1p
   YKL146W_misf_G4 => YKL146W_misf_G5  (endoplasmic reticulum)

7736. YKL146W_cycle_accumulation
   YKL146W_misf => YKL146W_misf2  (endoplasmic reticulum)

7737. YKL146W cycle accumulation sec acc kar2p complex
   170 H2O + 170 ATP + YKL146W_misf2 => 170 H+ + 170 phosphate + 170 ADP + YKL146W_misfolding_acc  (endoplasmic reticulum)

7738. YKL146W ERAD sec Dsk2p Rad23p Uba1p complex
   YKL146W_misf_G6 => YKL146W_misfolding  (cytoplasm)

7739. YKL146W_degradation_misfolding_c
   YKL146W_misfolding => YKL146W_subunit  (cytoplasm)

7740. r_YKL146W_subunit_degradation
   899 H2O + 899 ATP + YKL146W_subunit => 899 H+ + 899 phosphate + 30 L-glutamate + 12 L-methionine + 54 L-alanine + 18 L-glutamine + 899 ADP + 19 L-aspartate + 50 L-glycine + 25 L-arginine + 41 L-asparagine + 78 L-serine + 9 L-cysteine + 18 L-histidine + 46 L-isoleucine + 36 L-proline + 39 L-threonine + 8 L-tryptophan + 23 L-tyrosine + 76 L-leucine + 31 L-lysine + 37 L-phenylalanine + 43 L-valine  (cytoplasm)

7741. YKL146W_COPII_TransM_ERGL1B_sec_Sec12p_Sar1p_Sec23p_Sec24p_Bet1p_Bos1p_complex Pre budding complex forming for soluble proteins
   H2O + GTP + YKL146W => H+ + phosphate + GDP + YKL146W_COP_coated  (endoplasmic reticulum)

7742. YKL146W Mature
   YKL146W => YKL146W_mature  (Golgi)

7743. YKL148C folding into m
   YKL148C_peptide => YKL148C_folding  (mitochondrion)

7744. YKL148C Misfolding
   YKL148C_folding => YKL148C_misfolding  (mitochondrion)

7745. YKL148C Misfolding
   YKL148C_misfolding => YKL148C_subunit  (mitochondrion)

7746. YKL150W folding into m
   YKL150W_peptide => YKL150W_folding  (mitochondrion)

7747. YKL150W Misfolding
   YKL150W_folding => YKL150W_misfolding  (mitochondrion)

7748. YKL150W Misfolding
   YKL150W_misfolding => YKL150W_subunit  (mitochondrion)

7749. YKL165C_GPI_the luminal part of the protein is attached to a GPI anchor via a phosphoethanolaminethe luminal part of the protein is attached to a GPI anchor via a phosphoethanolamine_GPIR_complex
   6-O-2-O-((2-aminoethyl)phosphoryl)-alpha-D-mannosyl-(1-2)-{alpha-D-mannosyl-2-O-((2-aminoethyl)phosphoryl)-(1-2)-alpha-D-mannosyl-(1-6)-2-O-((2-aminoethyl)phosphoryl)-alpha-D-mannosyl-(1-4)-alpha-D-glucosaminyl}-O-acyl-1-phosphatidyl-1D-myo-inositol + YKL165C => H2O + YKL165C_GPI_G1  (endoplasmic reticulum)

7750. YKL165C_GPI_removal of the unsaturated acyl chain at the sn-2 position of diacylglycerol to form lyso-GPI_Per1p
   H2O + YKL165C_GPI_G2 => oleate + YKL165C_GPI_G3  (endoplasmic reticulum)

7751. YKL165C_GPI_C26 saturated acyl chain is transferred to the sn-2 position_Gup1p
   hexacosanoyl-CoA + YKL165C_GPI_G3 => H+ + CoA + YKL165C_GPI_G4  (endoplasmic reticulum)

7752. YKL165C_degradation_misfolding_c
   YKL165C_misfolding => YKL165C_subunit  (cytoplasm)

7753. r_YKL165C_subunit_degradation
   1167 H2O + 1167 ATP + YKL165C_subunit => 1167 H+ + 1167 phosphate + 39 L-glutamate + 19 L-methionine + 42 L-alanine + 26 L-glutamine + 1167 ADP + 43 L-aspartate + 45 L-glycine + 29 L-arginine + 42 L-asparagine + 78 L-serine + 5 L-cysteine + 25 L-histidine + 88 L-isoleucine + 34 L-proline + 53 L-threonine + 16 L-tryptophan + 44 L-tyrosine + 103 L-leucine + 41 L-lysine + 75 L-phenylalanine + 52 L-valine  (cytoplasm)

7754. YKL165C GPI G6 M8 GLNG Golgi N linked glycosylation I sec Och1p complex
   6 GDP-alpha-D-mannose + YKL165C_GPI_G6_M8 => 6 GDP + YKL165C_GPI_G6_M8_GNG_G1  (Golgi)

7755. YKL165C GPI G6 M8 GLNG Golgi N linked glycosylation II sec MPOLI complex
   54 GDP-alpha-D-mannose + YKL165C_GPI_G6_M8_GNG_G1 => 54 GDP + YKL165C_GPI_G6_M8_GNG_G2  (Golgi)

7756. YKL165C GPI G6 M8 GLNG Golgi N linked glycosylation III sec MPoLII complex
   180 GDP-alpha-D-mannose + YKL165C_GPI_G6_M8_GNG_G2 => 180 GDP + YKL165C_GPI_G6_M8_GNG_G3  (Golgi)

7757. YKL165C GPI G6 M8 GLNG Golgi N linked glycosylation II sec Mnn1p Mnn2p Mnn5p complex
   6 GDP-alpha-D-mannose + YKL165C_GPI_G6_M8_GNG_G3 => 6 GDP + YKL165C_GPI_G6_M8_GNG_G4  (Golgi)

7758. YKL165C_GPI_G6_M8_GNG_G4 Mature
   YKL165C_GPI_G6_M8_GNG_G4 => YKL165C_GPI_G6_M8_GNG_G4_mature  (Golgi)

7759. YKL174C ERAD misfold sec Kar2p complex
   15 H2O + 15 ATP + YKL174C => 15 H+ + 15 phosphate + 15 ADP + YKL174C_misf  (endoplasmic reticulum)

7760. YKL174C_ERAD2B
   YKL174C_misf => YKL174C_misf_G1  (endoplasmic reticulum)

7761. YKL174C_ER no real function3
   YKL174C_misf_G1 => YKL174C_misf_G2  (endoplasmic reticulum)

7762. YKL174C_ER no real function4
   YKL174C_misf_G2 => YKL174C_misf_G3  (endoplasmic reticulum)

7763. YKL174C_GPImisfoldII
   YKL174C_misf_G3 => YKL174C_misf_G4  (endoplasmic reticulum)

7764. YKL174C_Survaliancecplx formation of misfoled protein_Yos9p_Hrd3p_Hrd1p_Usa1p_Der1p
   YKL174C_misf_G4 => YKL174C_misf_G5  (endoplasmic reticulum)

7765. YKL174C_cycle_accumulation
   YKL174C_misf => YKL174C_misf2  (endoplasmic reticulum)

7766. YKL174C cycle accumulation sec acc kar2p complex
   150 H2O + 150 ATP + YKL174C_misf2 => 150 H+ + 150 phosphate + 150 ADP + YKL174C_misfolding_acc  (endoplasmic reticulum)

7767. YKL174C ERAD sec Dsk2p Rad23p Uba1p complex
   YKL174C_misf_G6 => YKL174C_misfolding  (cytoplasm)

7768. YKL174C_degradation_misfolding_c
   YKL174C_misfolding => YKL174C_subunit  (cytoplasm)

7769. r_YKL174C_subunit_degradation
   803 H2O + 803 ATP + YKL174C_subunit => 803 H+ + 803 phosphate + 32 L-glutamate + 18 L-methionine + 33 L-alanine + 10 L-glutamine + 803 ADP + 27 L-aspartate + 34 L-glycine + 15 L-arginine + 32 L-asparagine + 54 L-serine + 8 L-cysteine + 13 L-histidine + 55 L-isoleucine + 24 L-proline + 34 L-threonine + 9 L-tryptophan + 21 L-tyrosine + 78 L-leucine + 26 L-lysine + 44 L-phenylalanine + 52 L-valine  (cytoplasm)

7770. YKL174C_COPII_TransM_ERGL1B_sec_Sec12p_Sar1p_Sec23p_Sec24p_Bet1p_Bos1p_complex Pre budding complex forming for soluble proteins
   H2O + GTP + YKL174C => H+ + phosphate + GDP + YKL174C_COP_coated  (endoplasmic reticulum)

7771. YKL174C Mature
   YKL174C => YKL174C_mature  (Golgi)

7772. YKL188C_degradation_misfolding_c
   YKL188C_misfolding => YKL188C_subunit  (cytoplasm)

7773. r_YKL188C_subunit_degradation
   1081 H2O + 1081 ATP + YKL188C_subunit => 1081 H+ + 1081 phosphate + 56 L-glutamate + 14 L-methionine + 43 L-alanine + 30 L-glutamine + 1081 ADP + 44 L-aspartate + 35 L-glycine + 46 L-arginine + 56 L-asparagine + 77 L-serine + 11 L-cysteine + 15 L-histidine + 58 L-isoleucine + 27 L-proline + 46 L-threonine + 7 L-tryptophan + 22 L-tyrosine + 112 L-leucine + 66 L-lysine + 35 L-phenylalanine + 33 L-valine  (cytoplasm)

7774. YKL188C M8 GLNG Golgi N linked glycosylation I sec Och1p complex
   12 GDP-alpha-D-mannose + YKL188C_M8 => 12 GDP + YKL188C_M8_GNG_G1  (Golgi)

7775. YKL188C M8 GLNG Golgi N linked glycosylation II sec MPOLI complex
   108 GDP-alpha-D-mannose + YKL188C_M8_GNG_G1 => 108 GDP + YKL188C_M8_GNG_G2  (Golgi)

7776. YKL188C M8 GLNG Golgi N linked glycosylation III sec MPoLII complex
   360 GDP-alpha-D-mannose + YKL188C_M8_GNG_G2 => 360 GDP + YKL188C_M8_GNG_G3  (Golgi)

7777. YKL188C M8 GLNG Golgi N linked glycosylation II sec Mnn1p Mnn2p Mnn5p complex
   12 GDP-alpha-D-mannose + YKL188C_M8_GNG_G3 => 12 GDP + YKL188C_M8_GNG_G4  (Golgi)

7778. YKL188C_M8_GNG_G4 Mature
   YKL188C_M8_GNG_G4 => YKL188C_M8_GNG_G4_mature  (Golgi)

7779. YKL192C folding into m
   YKL192C_peptide => YKL192C_folding  (mitochondrion)

7780. YKL192C Misfolding
   YKL192C_folding => YKL192C_misfolding  (mitochondrion)

7781. YKL192C Misfolding
   YKL192C_misfolding => YKL192C_subunit  (mitochondrion)

7782. YKL194C folding into m
   YKL194C_peptide => YKL194C_folding  (mitochondrion)

7783. YKL194C Misfolding
   YKL194C_folding => YKL194C_misfolding  (mitochondrion)

7784. YKL194C Misfolding
   YKL194C_misfolding => YKL194C_subunit  (mitochondrion)

7785. YKL212W ERAD misfold sec Kar2p complex
   16 H2O + 16 ATP + YKL212W => 16 H+ + 16 phosphate + 16 ADP + YKL212W_misf  (endoplasmic reticulum)

7786. YKL212W_ERAD2B
   YKL212W_misf => YKL212W_misf_G1  (endoplasmic reticulum)

7787. YKL212W_ER no real function3
   YKL212W_misf_G1 => YKL212W_misf_G2  (endoplasmic reticulum)

7788. YKL212W_ER no real function4
   YKL212W_misf_G2 => YKL212W_misf_G3  (endoplasmic reticulum)

7789. YKL212W_GPImisfoldII
   YKL212W_misf_G3 => YKL212W_misf_G4  (endoplasmic reticulum)

7790. YKL212W sec Cue1p Ubc6p Ubc7p Hrd1p Hrd3p Der1p complex
   YKL212W_misf_G4 => YKL212W_misf_G5  (endoplasmic reticulum)

7791. YKL212W_ERADM2_sec_Cue1p_Ubc6p_Ubc7p_Doa10p_complex
   YKL212W_misf_G4 => YKL212W_misf_G5  (endoplasmic reticulum)

7792. YKL212W_cycle_accumulation
   YKL212W_misf => YKL212W_misf2  (endoplasmic reticulum)

7793. YKL212W cycle accumulation sec acc kar2p complex
   160 H2O + 160 ATP + YKL212W_misf2 => 160 H+ + 160 phosphate + 160 ADP + YKL212W_misfolding_acc  (endoplasmic reticulum)

7794. YKL212W ERAD sec Dsk2p Rad23p Uba1p complex
   YKL212W_misf_G6 => YKL212W_misfolding  (cytoplasm)

7795. YKL212W_degradation_misfolding_c
   YKL212W_misfolding => YKL212W_subunit  (cytoplasm)

7796. r_YKL212W_subunit_degradation
   809 H2O + 809 ATP + YKL212W_subunit => 809 H+ + 809 phosphate + 33 L-glutamate + 7 L-methionine + 40 L-alanine + 27 L-glutamine + 809 ADP + 37 L-aspartate + 37 L-glycine + 30 L-arginine + 41 L-asparagine + 36 L-serine + 4 L-cysteine + 20 L-histidine + 32 L-isoleucine + 23 L-proline + 35 L-threonine + 9 L-tryptophan + 26 L-tyrosine + 57 L-leucine + 40 L-lysine + 40 L-phenylalanine + 50 L-valine  (cytoplasm)

7797. YKL212W_COPII_TransM_ERGL1B_sec_Sec12p_Sar1p_Sec23p_Sec24p_Bet1p_Bos1p_complex Pre budding complex forming for soluble proteins
   H2O + GTP + YKL212W => H+ + phosphate + GDP + YKL212W_COP_coated  (endoplasmic reticulum)

7798. YKL212W Mature
   YKL212W => YKL212W_mature  (Golgi)

7799. YKL217W ERAD misfold sec Kar2p complex
   15 H2O + 15 ATP + YKL217W => 15 H+ + 15 phosphate + 15 ADP + YKL217W_misf  (endoplasmic reticulum)

7800. YKL217W_ERAD2B
   YKL217W_misf => YKL217W_misf_G1  (endoplasmic reticulum)

7801. YKL217W_ER no real function3
   YKL217W_misf_G1 => YKL217W_misf_G2  (endoplasmic reticulum)

7802. YKL217W_ER no real function4
   YKL217W_misf_G2 => YKL217W_misf_G3  (endoplasmic reticulum)

7803. YKL217W_GPImisfoldII
   YKL217W_misf_G3 => YKL217W_misf_G4  (endoplasmic reticulum)

7804. YKL217W_Survaliancecplx formation of misfoled protein_Yos9p_Hrd3p_Hrd1p_Usa1p_Der1p
   YKL217W_misf_G4 => YKL217W_misf_G5  (endoplasmic reticulum)